One subsystem of gapfilled_cpd00010_c0 (C-CoMP-STC/GEM-mit1002), a genome-scale metabolic model of an organism or community that the file does not name: 12 reactions and 15 genes.
The model file names no subsystems; reactions are grouped by the subsystem or pathway that their identifiers have in BiGG, VMH, KEGG or MetaCyc, so a group may be only a fragment of its pathway.

1. NAD+ phosphohydrolase, EC 3.6.1.22, 3.6.1.9
   H2O + NAD → AMP + 2 H+ + Nicotinamide ribonucleotide  (cytosol)
   Genes: 3676

2. Nicotinamide ribonucleotide phosphohydrolase, EC 3.1.3.5
   H2O + Nicotinamide ribonucleotide → Phosphate + N-Ribosylnicotinamide  (cytosol)
   Genes: 684

3. Nicotinamide-D-ribonucleotide amidohydrolase, EC 3.5.1.42
   H2O + Nicotinamide ribonucleotide ⇌ NH3 + Nicotinate ribonucleotide  (cytosol)
   Genes: 930

4. Nicotinate D-ribonucleotide phosphohydrolase, EC 3.1.3.5
   H2O + Nicotinate ribonucleotide → Phosphate + Nicotinate D-ribonucleoside  (cytosol)
   Genes: 849 or 498 or 684

5. ATP:nicotinamide-nucleotide adenylyltransferase, EC 2.7.7.1, 2.7.7.18
   ATP + Nicotinate ribonucleotide ⇌ PPi + Deamido-NAD  (cytosol)
   Genes: 1777

6. deamido-NAD+:ammonia ligase (AMP-forming), EC 6.3.1.5, 6.3.5.1
   ATP + NH3 + Deamido-NAD → NAD + PPi + AMP + 2 H+  (cytosol)
   Genes: 2637

7. ATP:nicotinamide-nucleotide adenylyltransferase, EC 2.7.7.1, 2.7.7.18
   ATP + Nicotinamide ribonucleotide → NAD + PPi  (cytosol)
   Genes: 1777

8. NADPH:NAD+ oxidoreductase (B-specific), EC 1.6.1.1, 1.6.1.2, 1.6.1.3
   NAD + NADPH ⇌ NADH + NADP  (cytosol)
   Genes: 3260 or 3786 or 3788 or 3787

9. ATP:NAD+ 2'-phosphotransferase, EC 2.7.1.23
   ATP + NAD → NADP + ADP + H+  (cytosol)
   Genes: 1392

10. L-aspartate:oxygen oxidoreductase, EC 1.4.3.16
   O2 + L-Aspartate → H2O2 + H+ + Iminoaspartate  (cytosol)
   Genes: 2630

11. glycerone phosphate:iminosuccinate alkyltransferase (cyclizing), EC 2.5.1.72
   Glycerone-phosphate + Iminoaspartate → 2 H2O + Phosphate + Quinolinate  (cytosol)
   Genes: 1301

12. Nicotinate-nucleotide:pyrophosphate phosphoribosyltransferase (carboxylating), EC 2.4.2.19
   H+ + PRPP + Quinolinate → CO2 + PPi + Nicotinate ribonucleotide  (cytosol)
   Genes: 2905

Genes: 1301, 849, 498, 684, 930, 2905, 1777, 3676, 3260, 3786, 3788, 3787, 1392, 2630, 2637

Subsystem: Nicotinate and nicotinamide metabolism